Plant polysaccharide degradation in Lactiplantibacillus plantarum WCFS1
Subsystem of Lactobacillus plantarum WCFS1 (zimmmermann-kogadeeva-group/GEMsembler), a genome-scale metabolic model of Lactiplantibacillus plantarum WCFS1. It holds 9 reactions and 5 genes.

1. Beta-2-1 fructan degradation, extracellular, EC 3.2.1.65
   2 H2O + Kestose (2 fru, 1 glc inulin-type fructo-oligosaccharide) → 2 D-Fructose + D-glucose  (extracellular)

2. Beta-2-1 fructan degradation, extracellular, EC 3.2.1.65
   4 H2O + Kestopentaose (4 fru, 1 glc inulin-type fructo-oligosaccharide) → 4 D-Fructose + D-glucose  (extracellular)

3. Beta-2-1 fructan degradation, extracellular, EC 3.2.1.65
   3 H2O + Kestotetraose (3 fru, 1 glc inulin-type fructo-oligosaccharide) → 3 D-Fructose + D-glucose  (extracellular)

4. Alpha-galactosidase (EC 3.2.1.22)
   H2O + mannotriose (beta-1,4) ⇌ D-Galactose + Melibiose  (cytoplasm)
   Genes: 220668.9.peg.2901

5. a-galactosidase (stachyose), EC 3.2.1.22
   H2O + Stachyose ⇌ D-Galactose + Raffinose  (cytoplasm)
   Genes: 220668.9.peg.2901

6. Raffinose galactohydrolase, EC 3.2.1.22
   H2O + Raffinose → D-Galactose + Sucrose  (cytoplasm)
   Genes: 220668.9.peg.2901

7. sucrose hydrolyzing enzyme, EC 3.2.1.26
   H2O + Sucrose → D-Fructose + D-glucose  (cytoplasm)
   Genes: 220668.9.peg.142 or 220668.9.peg.156 or 220668.9.peg.3028

8. raffinose hydrolyzing enzyme, EC 3.2.1.26
   H2O + Raffinose → D-Fructose + Melibiose  (cytoplasm)
   Genes: 220668.9.peg.154

9. a-galactosidase (melibiose), EC 3.2.1.22
   H2O + Melibiose → D-Galactose + D-glucose  (cytoplasm)
   Genes: 220668.9.peg.2901

Genes: 220668.9.peg.2901, 220668.9.peg.154, 220668.9.peg.142, 220668.9.peg.156, 220668.9.peg.3028